One subsystem of E. coli iJR904 (bioasp/meneco-pp), a genome-scale metabolic model of an organism or community that the file does not name: 8 reactions.
The model file names no subsystems; reactions are grouped by the subsystem or pathway that their identifiers have in BiGG, VMH, KEGG or MetaCyc, so a group may be only a fragment of its pathway.

reaction | equation | compartment | EC | gene rule | PMID
Glucose 6-phosphate dehydrogenase | D-Glucose 6-phosphate + NADP+ <-> H+ + NADPH + 6-phospho-D-glucono-1,5-lactone | cytosol | 1.1.1.363, 1.1.1.49 | - | -
6-phosphogluconolactonase | 6-phospho-D-glucono-1,5-lactone + H2O -> H+ + 6-Phospho-D-gluconate | cytosol | 3.1.1.31 | - | -
6-phosphogluconate dehydratase | 6-Phospho-D-gluconate -> 2-Dehydro-3-deoxy-D-gluconate 6-phosphate + H2O | cytosol | 4.2.1.12 | - | -
2-dehydro-3-deoxy-phosphogluconate aldolase | 2-Dehydro-3-deoxy-D-gluconate 6-phosphate -> Pyruvate + Glyceraldehyde 3-phosphate | cytosol | 4.1.2.14, 4.1.2.55 | - | -
Transaldolase | Glyceraldehyde 3-phosphate + Sedoheptulose 7-phosphate <-> D-Fructose 6-phosphate + D-Erythrose 4-phosphate | cytosol | 2.2.1.2 | - | -
Transketolase | D-Erythrose 4-phosphate + xu5p-D <-> D-Fructose 6-phosphate + Glyceraldehyde 3-phosphate | cytosol | 2.2.1.1 | - | -
Transketolase | Alpha-D-Ribose 5-phosphate + xu5p-D <-> Sedoheptulose 7-phosphate + Glyceraldehyde 3-phosphate | cytosol | 2.2.1.1 | - | -
Phosphogluconate dehydrogenase | 6-Phospho-D-gluconate + NADP+ -> CO2 + NADPH + ru5p-D | cytosol | 1.1.1.351, 1.1.1.44 | - | -

Subsystem: Pentose phosphate pathway